AGORA2 Cutibacterium acnes HL027PA1: Inositol phosphate metabolism
Organism: Cutibacterium acnes HL027PA1
9 reactions and 14 genes.

reaction | equation | compartment | EC | gene rule | PMID
inositol 2 dehydrogenase | myo-inositol + NAD+ => 2-Inosose + H+ + NADH | cytosol | 1.1.1.18 | (WP_002516633.1 or HMPREF9609_RS02330 or HMPREF9609_RS02310) or WP_002516663.1 | -
2-Inosose dehydratase | 2-Inosose => D-2,3-Diketo 4-deoxy-epi-inositol + H2O | cytosol | 4.2.1.44 | HMPREF9609_RS02315 or WP_002516737.1 | -
D-2,3-Diketo 4-deoxy-epi-inositol dehydratase | D-2,3-Diketo 4-deoxy-epi-inositol + H2O => 2-deoxy-5-keto-D-gluconic acid + H+ | cytosol | 3.7.1 | HMPREF9609_RS02360 | -
5-deoxy-glucuronate isomerase (EC 5.3.1.-) | 5-Deoxy glucuronic acid <=> 2-deoxy-5-keto-D-gluconic acid | cytosol | 5.3.1.30 | WP_002529380.1 or HMPREF9609_RS02365 | -
2-Deoxy-5-Keto-D-gluconate kinase | ATP + 2-deoxy-5-keto-D-gluconic acid => ADP + 6-phosphonato-5-dehydro-2-deoxy-D-gluconate(3-) + H+ | cytosol | 2.7.1.92 | (WP_002529380.1 or HMPREF9609_RS02365) and HMPREF9609_RS02375 | -
2-Deoxy-5-keto-D-gluconate 6-phosphate aldolase | 6-phosphonato-5-dehydro-2-deoxy-D-gluconate(3-) => Dihydroxyacetone phosphate + 3-oxopropanoate | cytosol | 4.1.2.29 | HMPREF9609_RS02370 | -
D-2,3-Dikety 4-deoxy-epi-inisitol dehydratase | D-2,3-Diketo 4-deoxy-epi-inositol + H2O => 5-Deoxy glucuronic acid + H+ | cytosol | 3.7.1.22 | HMPREF9609_RS02360 or HMPREF9609_RS02535 | -
myo-Inositol-hexakisphosphate 6-phosphohydrolase | H2O + myo-inositol hexakisphosphate(12-) <=> myo-inositol 1,3,4,5,6-pentakisphosphate(10-) + phosphate | cytosol | - | HMPREF9609_RS09625 | -
ATP:1-phosphatidyl-1D-myo-inositol-4-phosphate 5-phosphotransferase | ATP + 1-phosphatidyl-1D-myo-inositol 4-phosphate(3-) <=> ADP + H+ + phosphatidylinositol 4,5-bisphosphate | cytosol | - | WP_002516811.1 | -